# Sulfur cycle - Paenibacillus sp. E222
KEGG pathway pezz01320
Organism: Paenibacillus sp. E222 (Prokaryotes > Bacteria > Bacilli > Paenibacillus)
Projected from a reference pathway through KEGG orthologs, so not all of it need apply to this organism.
Class: Pathway map

Sulfur is one of the six most common chemical elements CHNOPS that constitute living organisms. This map shows a biogeochemical cycle of sulfur compounds and how different microorganisms are responsible for chemical transformations under different environments including atmospheric, hydrospheric and lithospheric environments. Details of chemical reactions and responsible enzymes are shown in map00920 for Sulfur metabolism. Here chemical transformations are represented by KEGG modules, including sulfur reduction from elemental sulfur to hydrogen sulfide by sulfur-reducing bacteria and archaea, sulfide oxidation from hydrogen sulfide to elemental sulfur by sulfur-oxidizing phototrophs, sulfur oxidataion from thiosulfate to sulfate by sulfur-oxidizing chemotrophs, dissimilatory sulfate reduction by sulfate-reducing bacteria and archaea, and assimilatory sulfate reduction by both prokaryotes and eukaryotes excluding animals.

## Assimilatory sulfate reduction, sulfate => H2S (module M00176, complete in this genome)
(1) Sulfate => Adenylyl sulfate. ATP + Sulfate <=> Diphosphate + Adenylyl sulfate (R00529, EC 2.7.7.4). Catalysed by sulfate adenylyltransferase: sat (HW560_09445).
(2) Adenylyl sulfate => 3'-Phosphoadenylyl sulfate. ATP + Adenylyl sulfate <=> ADP + 3'-Phosphoadenylyl sulfate (R00509, EC 2.7.1.25). Catalysed by adenylylsulfate kinase: cysC (HW560_28860).
(3) 3'-Phosphoadenylyl sulfate => Sulfite. Thioredoxin + 3'-Phosphoadenylyl sulfate <=> Thioredoxin disulfide + Sulfite + Adenosine 3',5'-bisphosphate (R02021, EC 1.8.4.8). Catalysed by phosphoadenosine phosphosulfate reductase: HW560_09440.
(4) Sulfite => Hydrogen sulfide. Hydrogen sulfide + 3 NADP+ + 3 H2O <=> Sulfite + 3 NADPH + 3 H+ (R00858, EC 1.8.1.2). Catalysed by sulfite reductase (NADPH) flavoprotein alpha-component: HW560_24860; sulfite reductase (NADPH) hemoprotein beta-component: cysI (HW560_24855).

## Further reactions
  Hydrogen sulfide => L-Cysteine. O-Acetyl-L-serine + Hydrogen sulfide <=> L-Cysteine + Acetate (R00897, EC 2.5.1.47). Catalysed by cysteine synthase: cysK (HW560_05045), cysK (HW560_16590), cysK (HW560_25990).

## Modules complete in this genome
  Cysteine biosynthesis, serine => cysteine (M00021)
  Assimilatory sulfate reduction, sulfate => H2S (M00176)
